Metabolic pathways - Dactylosporangium fulvum (part 3 of 9)
KEGG pathway dfu01100
Organism: Dactylosporangium fulvum (Prokaryotes > Bacteria > Actinomycetota > Dactylosporangium)
Derived from the reference map by orthology, which does not show that the pathway is active here.

Glycine cleavage system (module M00621, complete in this genome)
4. From the substrate of step 2: Glycine + Tetrahydrofolate <=> Ammonia + 5,10-Methylenetetrahydrofolate. Glycine + Tetrahydrofolate + NAD+ <=> 5,10-Methylenetetrahydrofolate + Ammonia + CO2 + NADH + H+ (R01221, EC 1.4.1.27). Catalysed by glycine cleavage system P protein (glycine dehydrogenase): gcvP; dihydrolipoyl dehydrogenase: lpdA; glycine cleavage system T protein (aminomethyltransferase): gcvT; glycine cleavage system H protein: gcvH (Dfulv_18720), gcvH (Dfulv_20205).

Galactose degradation, Leloir pathway, galactose => alpha-D-glucose-1P (module M00632, complete in this genome)
1. D-Galactose <=> alpha-D-Galactose (R10619, EC 5.1.3.3). Catalysed by aldose 1-epimerase: Dfulv_45620.
2. alpha-D-Galactose <=> alpha-D-Galactose 1-phosphate. ATP + alpha-D-Galactose <=> ADP + alpha-D-Galactose 1-phosphate (R01092, EC 2.7.1.6). Catalysed by galactokinase: galK (Dfulv_40275).
3. alpha-D-Galactose 1-phosphate + UDP-glucose <=> UDP-alpha-D-galactose + D-Glucose 1-phosphate. UDP-glucose + alpha-D-Galactose 1-phosphate <=> D-Glucose 1-phosphate + UDP-alpha-D-galactose (R00955, EC 2.7.7.12). Catalysed by UDPglucose--hexose-1-phosphate uridylyltransferase: galT (Dfulv_40270).
4. UDP-alpha-D-galactose <=> UDP-glucose. UDP-glucose <=> UDP-alpha-D-galactose (R00291, EC 5.1.3.2). Catalysed by UDP-glucose 4-epimerase: Dfulv_02975, Dfulv_04205, galE (Dfulv_04280), galE (Dfulv_04990), Dfulv_15545.

Leucine biosynthesis, 2-oxoisovalerate => 2-oxoisocaproate (module M00432, complete in this genome)
1. 3-Methyl-2-oxobutanoic acid + Acetyl-CoA <=> alpha-Isopropylmalate. alpha-Isopropylmalate + CoA <=> Acetyl-CoA + 3-Methyl-2-oxobutanoic acid + H2O (R01213, EC 2.3.3.13). Catalysed by 2-isopropylmalate synthase: cimA (Dfulv_07360), leuA (Dfulv_45765).
2. alpha-Isopropylmalate => (2R,3S)-3-Isopropylmalate. alpha-Isopropylmalate <=> 2-Isopropylmaleate + H2O (R03968, EC 4.2.1.33). Catalysed by 3-isopropylmalate/(R)-2-methylmalate dehydratase large subunit: leuC (Dfulv_07495); 3-isopropylmalate/(R)-2-methylmalate dehydratase small subunit: leuD (Dfulv_07500). Then: (2R,3S)-3-Isopropylmalate <=> 2-Isopropylmaleate + H2O (R04001, EC 4.2.1.33). Catalysed by 3-isopropylmalate/(R)-2-methylmalate dehydratase large subunit: leuC; 3-isopropylmalate/(R)-2-methylmalate dehydratase small subunit: leuD.
3. (2R,3S)-3-Isopropylmalate <=> 4-Methyl-2-oxopentanoate. (2R,3S)-3-Isopropylmalate + NAD+ <=> (2S)-2-Isopropyl-3-oxosuccinate + NADH + H+ (R04426, EC 1.1.1.85). Catalysed by 3-isopropylmalate dehydrogenase: Dfulv_07340. Then: 4-Methyl-2-oxopentanoate + CO2 <=> (2S)-2-Isopropyl-3-oxosuccinate (R01652). Non-enzymatic.

Fatty acid biosynthesis, initiation (module M00082, complete in this genome)
1. Acetyl-CoA <=> Malonyl-CoA. ATP + Acetyl-CoA + HCO3- <=> ADP + Orthophosphate + Malonyl-CoA (R00742, EC 6.4.1.2). Catalysed by acetyl-CoA carboxylase, biotin carboxylase subunit: Dfulv_18445; acetyl-CoA carboxylase biotin carboxyl carrier protein: Dfulv_18440; acetyl-CoA/propionyl-CoA/long-chain acyl-CoA carboxylase, biotin carboxylase, biotin carboxyl carrier protein: Dfulv_05250; acetyl-CoA/propionyl-CoA carboxylase carboxyl transferase subunit: Dfulv_40220.
2. Malonyl-CoA <=> Malonyl-[acyl-carrier protein]. Malonyl-CoA + Acyl-carrier protein <=> CoA + Malonyl-[acyl-carrier protein] (R01626, EC 2.3.1.39). Catalysed by [acyl-carrier-protein] S-malonyltransferase: Dfulv_29065, Dfulv_29070, Dfulv_40200.
3. From the substrate of step 1: Acetyl-CoA <=> Acetyl-[acyl-carrier protein]. Reaction R01624. No gene is listed for this step.
4. Acetyl-[acyl-carrier protein] + Malonyl-[acyl-carrier protein] <=> Acetoacetyl-[acp]. Acetyl-[acyl-carrier protein] + Malonyl-[acyl-carrier protein] <=> Acetoacetyl-[acp] + CO2 + Acyl-carrier protein (R04355, EC 2.3.1.179). Catalysed by 3-oxoacyl-[acyl-carrier-protein] synthase II: Dfulv_12460, Dfulv_12470, fabF (Dfulv_40215).
- Alternative to steps 3-4: Acetyl-CoA + Malonyl-[acyl-carrier protein] <=> Acetoacetyl-[acp]. Acetyl-CoA + Malonyl-[acyl-carrier protein] <=> Acetoacetyl-[acp] + CoA + CO2 (R10707, EC 2.3.1.180). Catalysed by 3-oxoacyl-[acyl-carrier-protein] synthase III: Dfulv_12415, Dfulv_29190, Dfulv_34070, Dfulv_40205.

dTDP-L-Rha biosynthesis, Glc-1P => dTDP-L-Rha (module M00793, complete in this genome)
1. D-Glucose 1-phosphate <=> dTDP-glucose. dTTP + D-Glucose 1-phosphate <=> Diphosphate + dTDP-glucose (R02328, EC 2.7.7.24). Catalysed by glucose-1-phosphate thymidylyltransferase: rfbA (Dfulv_17845).
2. dTDP-glucose <=> dTDP-4-oxo-6-deoxy-D-glucose. dTDP-glucose <=> dTDP-4-oxo-6-deoxy-D-glucose + H2O (R06513, EC 4.2.1.46). Catalysed by dTDP-glucose 4,6-dehydratase: rfbB (Dfulv_17840), Dfulv_47715.
3. dTDP-4-oxo-6-deoxy-D-glucose <=> dTDP-4-dehydro-beta-L-rhamnose (R06514, EC 5.1.3.13). Catalysed by dTDP-4-dehydrorhamnose 3,5-epimerase: Dfulv_17855.
4. dTDP-4-dehydro-beta-L-rhamnose <=> dTDP-L-rhamnose. dTDP-L-rhamnose + NADP+ <=> dTDP-4-dehydro-beta-L-rhamnose + NADPH + H+ (R02777, EC 1.1.1.133). Catalysed by dTDP-4-dehydrorhamnose reductase: rfbD (Dfulv_17835), Dfulv_25030.

Glycogen biosynthesis, glucose-1P => glycogen/starch (module M00854, complete in this genome)
1. D-Glucose 1-phosphate <=> UDP-glucose. Reaction R00289 (Dfulv_04685), as in step 3 of module M00549.
2. UDP-glucose <=> Amylose. UDP-glucose + Amylose <=> UDP + Amylose (R00292, EC 2.4.1.11). Catalysed by glycogen synthase: Dfulv_10745, Dfulv_18690.
3. From the substrate of step 1: D-Glucose 1-phosphate <=> ADP-glucose. ATP + D-Glucose 1-phosphate <=> Diphosphate + ADP-glucose (R00948, EC 2.7.7.27). Catalysed by glucose-1-phosphate adenylyltransferase: glgC (Dfulv_18140).
4. ADP-glucose <=> Amylose. Reaction R02421. No gene is listed for this step.
5. Amylose <=> Starch (R02110, EC 2.4.1.18). Catalysed by 1,4-alpha-glucan branching enzyme: glgB (Dfulv_18120).

Lipoic acid biosynthesis, plants and bacteria, octanoyl-ACP => dihydrolipoyl-E2/H (module M00881, complete in this genome)
1. Octanoyl-[acp] <=> [Lipoyl-carrier protein E2]-N6-octanoyl-L-lysine. Octanoyl-[acp] + Lipoyl-carrier protein E2 <=> [Lipoyl-carrier protein E2]-N6-octanoyl-L-lysine + Acyl-carrier protein (R12427, EC 2.3.1.181). Catalysed by lipoyl(octanoyl) transferase: lipB (Dfulv_30980), lipB (Dfulv_39705).
2. [Lipoyl-carrier protein E2]-N6-octanoyl-L-lysine <=> Enzyme N6-(dihydrolipoyl)lysine. [Lipoyl-carrier protein E2]-N6-octanoyl-L-lysine + [Fe-S] cluster scaffold protein carrying a [4Fe-4S]2+ cluster + 2 S-Adenosyl-L-methionine + 2 Reduced [2Fe-2S] ferredoxin + 8 H+ <=> Enzyme N6-(dihydrolipoyl)lysine + [Fe-S] cluster scaffold protein + 2 Hydrogen sulfide + 4 Fe2+ + 2 L-Methionine + 2 5'-Deoxyadenosine + 2 Oxidized [2Fe-2S] ferredoxin (R12423, EC 2.8.1.8). Catalysed by lipoyl synthase: lipA (Dfulv_20195), lipA (Dfulv_39715).
3. From the substrate of step 1: Octanoyl-[acp] <=> [Glycine cleavage system H]-N6-octanoyl-L-lysine. Octanoyl-[acp] + Glycine cleavage system H <=> [Glycine cleavage system H]-N6-octanoyl-L-lysine + Acyl-carrier protein (R12428, EC 2.3.1.181). Catalysed by lipoyl(octanoyl) transferase: lipB.
4. [Glycine cleavage system H]-N6-octanoyl-L-lysine <=> Dihydrolipoylprotein. [Glycine cleavage system H]-N6-octanoyl-L-lysine + [Fe-S] cluster scaffold protein carrying a [4Fe-4S]2+ cluster + 2 S-Adenosyl-L-methionine + 2 Reduced [2Fe-2S] ferredoxin + 8 H+ <=> Dihydrolipoylprotein + [Fe-S] cluster scaffold protein + 2 Hydrogen sulfide + 4 Fe2+ + 2 L-Methionine + 2 5'-Deoxyadenosine + 2 Oxidized [2Fe-2S] ferredoxin (R12424, EC 2.8.1.8). Catalysed by lipoyl synthase: lipA.

Proline metabolism (module M00972, complete in this genome)
1. L-Ornithine <=> L-Glutamate 5-semialdehyde. L-Ornithine + 2-Oxoglutarate <=> L-Glutamate 5-semialdehyde + L-Glutamate (R00667, EC 2.6.1.13). Catalysed by ornithine--oxo-acid transaminase: rocD (Dfulv_40285).
2. L-Glutamate 5-semialdehyde <=> (S)-1-Pyrroline-5-carboxylate. L-Glutamate 5-semialdehyde <=> (S)-1-Pyrroline-5-carboxylate + H2O (R03314). Non-enzymatic.
3. (S)-1-Pyrroline-5-carboxylate <=> L-Proline. L-Proline + NAD+ <=> (S)-1-Pyrroline-5-carboxylate + NADH + H+ (R01248, EC 1.5.1.2). Catalysed by pyrroline-5-carboxylate reductase: proC (Dfulv_39345). Alternatively: L-Proline + NADP+ <=> (S)-1-Pyrroline-5-carboxylate + NADPH + H+ (R01251, EC 1.5.1.2). Catalysed by pyrroline-5-carboxylate reductase: proC.
4. L-Proline <=> (S)-1-Pyrroline-5-carboxylate. L-Proline + Quinone <=> (S)-1-Pyrroline-5-carboxylate + Hydroquinone (R01253, EC 1.5.5.2). Catalysed by proline dehydrogenase: Dfulv_04170.

C10-C20 isoprenoid biosynthesis, bacteria (module M00364, complete in this genome)
1. Dimethylallyl diphosphate + Isopentenyl diphosphate <=> Geranyl diphosphate. Dimethylallyl diphosphate + Isopentenyl diphosphate <=> Diphosphate + Geranyl diphosphate (R01658, EC 2.5.1.1). Catalysed by geranylgeranyl diphosphate synthase, type I: Dfulv_13515, Dfulv_33555, Dfulv_39210, Dfulv_40790.
2. Geranyl diphosphate + Isopentenyl diphosphate <=> trans,trans-Farnesyl diphosphate. Geranyl diphosphate + Isopentenyl diphosphate <=> Diphosphate + trans,trans-Farnesyl diphosphate (R02003, EC 2.5.1.10). Catalysed by geranylgeranyl diphosphate synthase, type I: Dfulv_13515, Dfulv_33555, Dfulv_39210, Dfulv_40790.
3. trans,trans-Farnesyl diphosphate + Isopentenyl diphosphate <=> Geranylgeranyl diphosphate. trans,trans-Farnesyl diphosphate + Isopentenyl diphosphate <=> Diphosphate + Geranylgeranyl diphosphate (R02061, EC 2.5.1.29). Catalysed by geranylgeranyl diphosphate synthase, type I: Dfulv_13515, Dfulv_33555, Dfulv_39210, Dfulv_40790.

Polyamine biosynthesis, arginine => ornithine => putrescine (module M00134, complete in this genome)
1. L-Arginine <=> L-Ornithine. L-Arginine + H2O <=> L-Ornithine + Urea (R00551, EC 3.5.3.1). Catalysed by arginase: Dfulv_07095. Alternatively: Reaction R13308 (Dfulv_00645, Dfulv_19620, Dfulv_40290), as in step 6 of module M00978.
2. L-Ornithine <=> Putrescine. L-Ornithine <=> Putrescine + CO2 (R00670, EC 4.1.1.17). Catalysed by ornithine decarboxylase: Dfulv_24825.

Proline biosynthesis, glutamate => proline (module M00015, complete in this genome)
1. L-Glutamate <=> L-Glutamyl 5-phosphate. ATP + L-Glutamate <=> ADP + L-Glutamyl 5-phosphate (R00239, EC 2.7.2.11). Catalysed by glutamate 5-kinase: proB (Dfulv_44600).
2. L-Glutamyl 5-phosphate <=> L-Glutamate 5-semialdehyde. L-Glutamate 5-semialdehyde + Orthophosphate + NADP+ <=> L-Glutamyl 5-phosphate + NADPH + H+ (R03313, EC 1.2.1.41). Catalysed by glutamate-5-semialdehyde dehydrogenase: Dfulv_11470.
3. L-Glutamate 5-semialdehyde <=> (S)-1-Pyrroline-5-carboxylate. L-Glutamate 5-semialdehyde <=> (S)-1-Pyrroline-5-carboxylate + H2O (R03314). Non-enzymatic.
4. (S)-1-Pyrroline-5-carboxylate <=> L-Proline. Reaction R01251 (proC), as in step 3 of module M00972.

Propanoyl-CoA metabolism, propanoyl-CoA => succinyl-CoA (module M00741, complete in this genome)
1. Propanoyl-CoA <=> (S)-Methylmalonyl-CoA. ATP + Propanoyl-CoA + HCO3- <=> ADP + Orthophosphate + (S)-Methylmalonyl-CoA (R01859, EC 6.4.1.3). Catalysed by acetyl-CoA/propionyl-CoA/long-chain acyl-CoA carboxylase, biotin carboxylase, biotin carboxyl carrier protein: Dfulv_05250; acetyl-CoA/propionyl-CoA carboxylase carboxyl transferase subunit: Dfulv_40220; propionyl-CoA/long-chain acyl-CoA carboxylase carboxyl transferase subunit: Dfulv_05305.
2. (S)-Methylmalonyl-CoA <=> (R)-Methylmalonyl-CoA. (R)-Methylmalonyl-CoA <=> (S)-Methylmalonyl-CoA (R02765, EC 5.1.99.1). Catalysed by methylmalonyl-CoA/ethylmalonyl-CoA epimerase: mce (Dfulv_07035).
3. (R)-Methylmalonyl-CoA <=> Succinyl-CoA (R00833, EC 5.4.99.2). Catalysed by methylmalonyl-CoA mutase: scpA (Dfulv_11985), Dfulv_11990; methylmalonyl-CoA mutase, N-terminal domain: Dfulv_15765.

Pyruvate oxidation, pyruvate => acetyl-CoA (module M00307, complete in this genome)
1. Pyruvate + Thiamin diphosphate => 2-(alpha-Hydroxyethyl)thiamine diphosphate. Pyruvate + Thiamin diphosphate <=> 2-(alpha-Hydroxyethyl)thiamine diphosphate + CO2 (R00014, EC 1.2.4.1, 2.2.1.6). Catalysed by pyruvate dehydrogenase E1 component: Dfulv_34840, aceE (Dfulv_39860); acetolactate synthase I/II/III large subunit: Dfulv_07315; acetolactate synthase I/III small subunit: ilvN.
2. 2-(alpha-Hydroxyethyl)thiamine diphosphate + Enzyme N6-(lipoyl)lysine <=> [Dihydrolipoyllysine-residue acetyltransferase] S-acetyldihydrolipoyllysine + Thiamin diphosphate (R03270, EC 1.2.4.1). Catalysed by pyruvate dehydrogenase E1 component: Dfulv_34840, aceE.
3. [Dihydrolipoyllysine-residue acetyltransferase] S-acetyldihydrolipoyllysine => Acetyl-CoA + Enzyme N6-(dihydrolipoyl)lysine. Acetyl-CoA + Enzyme N6-(dihydrolipoyl)lysine <=> CoA + [Dihydrolipoyllysine-residue acetyltransferase] S-acetyldihydrolipoyllysine (R02569, EC 2.3.1.12). Catalysed by pyruvate dehydrogenase E2 component (dihydrolipoyllysine-residue acetyltransferase): sucB (Dfulv_39695).
- Alternative to steps 1-3: Pyruvate <=> Acetyl-CoA. Pyruvate + CoA + NAD+ <=> Acetyl-CoA + CO2 + NADH + H+ (R00209, EC 1.2.1.104). Catalysed by pyruvate dehydrogenase E1 component: Dfulv_34840, aceE; dihydrolipoyl dehydrogenase: lpdA; pyruvate dehydrogenase E2 component (dihydrolipoyllysine-residue acetyltransferase): sucB. Alternatively: 2 Reduced ferredoxin + Acetyl-CoA + CO2 + 2 H+ <=> 2 Oxidized ferredoxin + Pyruvate + CoA (R01196, EC 1.2.7.11). Catalysed by 2-oxoglutarate/2-oxoacid ferredoxin oxidoreductase subunit alpha: Dfulv_04385, Dfulv_25765; 2-oxoglutarate/2-oxoacid ferredoxin oxidoreductase subunit beta: Dfulv_04390, Dfulv_25760.
4. Enzyme N6-(dihydrolipoyl)lysine <=> Enzyme N6-(lipoyl)lysine. Reaction R07618 (lpdA), as in step 6 of module M00009.

Phosphatidylcholine (PC) biosynthesis, PE => PC (module M00091, complete in this genome)
1. Phosphatidylethanolamine <=> Phosphatidyl-N-methylethanolamine. S-Adenosyl-L-methionine + Phosphatidylethanolamine <=> S-Adenosyl-L-homocysteine + Phosphatidyl-N-methylethanolamine (R02056, EC 2.1.1.17). Catalysed by phosphatidylethanolamine/phosphatidyl-N-methylethanolamine N-methyltransferase: Dfulv_25720.
2. Phosphatidyl-N-methylethanolamine <=> Phosphatidyl-N-dimethylethanolamine. S-Adenosyl-L-methionine + Phosphatidyl-N-methylethanolamine <=> S-Adenosyl-L-homocysteine + Phosphatidyl-N-dimethylethanolamine (R03424, EC 2.1.1.71). Catalysed by phosphatidylethanolamine/phosphatidyl-N-methylethanolamine N-methyltransferase: Dfulv_25720.
3. Phosphatidyl-N-dimethylethanolamine <=> Phosphatidylcholine. S-Adenosyl-L-methionine + Phosphatidyl-N-dimethylethanolamine <=> S-Adenosyl-L-homocysteine + Phosphatidylcholine (R01320, EC 2.1.1.71). Catalysed by phosphatidylethanolamine/phosphatidyl-N-methylethanolamine N-methyltransferase: Dfulv_25720.

GDP-Man biosynthesis, Fru-6P => GDP-Man (module M01000, complete in this genome)
1. D-Fructose 6-phosphate <=> D-Mannose 6-phosphate. D-Mannose 6-phosphate <=> D-Fructose 6-phosphate (R00772, EC 5.3.1.8). Catalysed by mannose-6-phosphate isomerase: manA (Dfulv_43180).
2. D-Mannose 6-phosphate <=> D-Mannose 1-phosphate (R01818, EC 5.4.2.8). Catalysed by phosphomannomutase: Dfulv_05160, Dfulv_43200.
3. D-Mannose 1-phosphate <=> GDP-mannose. GTP + D-Mannose 1-phosphate <=> Diphosphate + GDP-mannose (R00885, EC 2.7.7.13). Catalysed by mannose-1-phosphate guanylyltransferase: Dfulv_43325.

Phosphate acetyltransferase-acetate kinase pathway, acetyl-CoA => acetate (module M00579, complete in this genome)
1. Acetyl-CoA <=> Acetyl phosphate. Acetyl-CoA + Orthophosphate <=> CoA + Acetyl phosphate (R00230, EC 2.3.1.8). Catalysed by phosphate acetyltransferase: pta (Dfulv_11775).
2. Acetyl phosphate <=> Acetate. ATP + Acetate <=> ADP + Acetyl phosphate (R00315, EC 2.7.2.1). Catalysed by acetate kinase: Dfulv_11780.

Reductive citrate cycle (Arnon-Buchanan cycle) (module M00173, partly present)
1. Acetyl-CoA <=> Pyruvate. Reaction R01196 (Dfulv_04385, Dfulv_25765, Dfulv_04390, Dfulv_25760), as in the alternative to steps 1-3 of module M00307.
2. Pyruvate <=> Phosphoenolpyruvate. ATP + Pyruvate + Orthophosphate <=> AMP + Phosphoenolpyruvate + Diphosphate (R00206, EC 2.7.9.1). Catalysed by pyruvate, orthophosphate dikinase: ppdK (Dfulv_40840).
3. Phosphoenolpyruvate <=> Oxaloacetate. Orthophosphate + Oxaloacetate <=> H2O + Phosphoenolpyruvate + CO2 (R00345, EC 4.1.1.31). Catalysed by phosphoenolpyruvate carboxylase: ppc (Dfulv_43805).
- Alternative to steps 2-3: Pyruvate <=> Oxaloacetate. ATP + Pyruvate + HCO3- <=> ADP + Orthophosphate + Oxaloacetate (R00344, EC 6.4.1.1). Catalysed by pyruvate carboxylase subunit A: Dfulv_00235.
4. Oxaloacetate <=> (S)-Malate. Reaction R00342 (Dfulv_25500), as in step 10 of module M00009.
5. (S)-Malate <=> Fumarate. Reaction R01082 (Dfulv_01555, Dfulv_01580, fumC), as in step 9 of module M00009.
6. Fumarate <=> Succinate. Reaction R02164 (Dfulv_05515, Dfulv_12745, Dfulv_05510, Dfulv_12750, Dfulv_12740), as in step 8 of module M00009.
7. Succinate <=> Succinyl-CoA. Reaction R00405 (sucD, sucC), as in step 7 of module M00009.
8. Succinyl-CoA <=> 2-Oxoglutarate. Reaction R01197 (Dfulv_04385, Dfulv_25765, Dfulv_04390, Dfulv_25760, Dfulv_25750), as in the alternative to steps 4-5 of module M00009.
9. 2-Oxoglutarate <=> Isocitrate. Reaction R00267 (Dfulv_43865), as in step 3 of module M00009.
10. Isocitrate <=> cis-Aconitate. Reaction R01900 (Dfulv_09800), as in step 2 of module M00009.
11. cis-Aconitate <=> Citrate. Reaction R01325 (Dfulv_09800), as in step 2 of module M00009.
12. Citrate <=> (3S)-Citryl-CoA. Reaction R01322. No gene is listed for this step.
13. (3S)-Citryl-CoA <=> Oxaloacetate + Acetyl-CoA. Reaction R00354. No gene is listed for this step.

Cobalamin biosynthesis, aerobic, uroporphyrinogen III => precorrin 2 => cobyrinate a,c-diamide (module M00925, partly present)
1. Uroporphyrinogen III <=> Precorrin 2. Reaction R03194 (cobA, Dfulv_04270), as in step 6 of module M00846.
2. Precorrin 2 <=> Precorrin 3A. S-Adenosyl-L-methionine + Precorrin 2 <=> S-Adenosyl-L-homocysteine + Precorrin 3A + H+ (R03948, EC 2.1.1.130). Catalysed by precorrin-2 C20-methyltransferase / precorrin-3B C17-methyltransferase: Dfulv_12230.
3. Precorrin 3A <=> Precorrin 3B. Precorrin 3A + Oxygen + NADH + H+ <=> Precorrin 3B + NAD+ + H2O (R05217, EC 1.14.13.83). Catalysed by precorrin-3B synthase: Dfulv_12240.
4. Precorrin 3B <=> Precorrin 4. S-Adenosyl-L-methionine + Precorrin 3B <=> S-Adenosyl-L-homocysteine + Precorrin 4 (R05180, EC 2.1.1.131). Catalysed by precorrin-2 C20-methyltransferase / precorrin-3B C17-methyltransferase: Dfulv_12230.
5. Precorrin 4 <=> Precorrin 5. S-Adenosyl-L-methionine + Precorrin 4 <=> S-Adenosyl-L-homocysteine + Precorrin 5 (R05181, EC 2.1.1.133). Catalysed by precorrin-4/cobalt-precorrin-4 C11-methyltransferase: cobM (Dfulv_12175).
6. Precorrin 5 <=> Precorrin 6X. Precorrin 6X + Acetate + S-Adenosyl-L-homocysteine <=> Precorrin 5 + S-Adenosyl-L-methionine + H2O (R05219, EC 2.1.1.152). Catalysed by precorrin-6A synthase: cobF (Dfulv_40855).
7. Precorrin 6X <=> Precorrin 6Y. Precorrin 6Y + NADP+ <=> Precorrin 6X + NADPH + H+ (R05150, EC 1.3.1.54). Catalysed by precorrin-6A/cobalt-precorrin-6A reductase: Dfulv_12220.
8. Precorrin 6Y <=> Precorrin 8X. 2 S-Adenosyl-L-methionine + Precorrin 6Y <=> 2 S-Adenosyl-L-homocysteine + Precorrin 8X + CO2 (R05149, EC 2.1.1.132). Catalysed by precorrin-6B C5,15-methyltransferase / cobalt-precorrin-6B C5,C15-methyltransferase: cbiE (Dfulv_12170).
9. Precorrin 8X <=> Hydrogenobyrinate (R05177, EC 5.4.99.61). Catalysed by precorrin-8X/cobalt-precorrin-8 methylmutase: Dfulv_12235.
10. Hydrogenobyrinate <=> Hydrogenobyrinate a,c diamide. Hydrogenobyrinate + 2 L-Glutamine + 2 ATP + 2 H2O <=> Hydrogenobyrinate a,c diamide + 2 Orthophosphate + 2 L-Glutamate + 2 ADP (R05224, EC 6.3.5.9). Catalysed by cobyrinic acid a,c-diamide synthase: Dfulv_12160.
11. Hydrogenobyrinate a,c diamide <=> Cob(II)yrinate a,c diamide. Hydrogenobyrinate a,c diamide + Cobalt ion + ATP + H2O <=> Cob(II)yrinate a,c diamide + Orthophosphate + ADP + H+ (R05227, EC 6.6.1.2). Catalysed by cobaltochelatase CobN: cobN (Dfulv_12245).

Tetrahydrofolate biosynthesis, GTP => THF (module M00126, partly present)
1. GTP <=> Formamidopyrimidine nucleoside triphosphate. GTP + H2O <=> Formamidopyrimidine nucleoside triphosphate (R00428, EC 3.5.4.16). Catalysed by GTP cyclohydrolase IA: folE (Dfulv_03605), folE (Dfulv_15360).
2. Formamidopyrimidine nucleoside triphosphate <=> 2,5-Diaminopyrimidine nucleoside triphosphate. Formamidopyrimidine nucleoside triphosphate + H2O <=> 2,5-Diaminopyrimidine nucleoside triphosphate + Formate (R05046, EC 3.5.4.16). Catalysed by GTP cyclohydrolase IA: folE.
3. 2,5-Diaminopyrimidine nucleoside triphosphate <=> 2,5-Diamino-6-(5'-triphosphoryl-3',4'-trihydroxy-2'-oxopentyl)-amino-4-oxopyrimidine (R05048, EC 3.5.4.16). Catalysed by GTP cyclohydrolase IA: folE.
4. 2,5-Diamino-6-(5'-triphosphoryl-3',4'-trihydroxy-2'-oxopentyl)-amino-4-oxopyrimidine <=> 7,8-Dihydroneopterin 3'-triphosphate. 7,8-Dihydroneopterin 3'-triphosphate + H2O <=> 2,5-Diamino-6-(5'-triphosphoryl-3',4'-trihydroxy-2'-oxopentyl)-amino-4-oxopyrimidine (R04639, EC 3.5.4.16). Catalysed by GTP cyclohydrolase IA: folE.
5. 7,8-Dihydroneopterin 3'-triphosphate <=> Dihydroneopterin phosphate. Reaction R04638. No gene is listed for this step.
6. Dihydroneopterin phosphate <=> 7,8-Dihydroneopterin. Reaction R04621. No gene is listed for this step.
- Alternative to steps 5-6: 7,8-Dihydroneopterin 3'-triphosphate <=> 7,8-Dihydroneopterin. 7,8-Dihydroneopterin 3'-triphosphate + 3 H2O <=> 7,8-Dihydroneopterin + 3 Orthophosphate (R04620, EC 3.1.3.1). Catalysed by alkaline phosphatase D: Dfulv_06235.
7. 7,8-Dihydroneopterin <=> 6-(Hydroxymethyl)-7,8-dihydropterin. 7,8-Dihydroneopterin <=> Glycolaldehyde + 6-(Hydroxymethyl)-7,8-dihydropterin (R03504, EC 4.1.2.25). Catalysed by 7,8-dihydroneopterin aldolase/epimerase/oxygenase: folB (Dfulv_03660).
8. 6-(Hydroxymethyl)-7,8-dihydropterin <=> 6-Hydroxymethyl-7,8-dihydropterin diphosphate. ATP + 6-(Hydroxymethyl)-7,8-dihydropterin <=> AMP + 6-Hydroxymethyl-7,8-dihydropterin diphosphate (R03503, EC 2.7.6.3). Catalysed by 2-amino-4-hydroxy-6-hydroxymethyldihydropteridine diphosphokinase: folK (Dfulv_03665).
9. From the product of step 7: 6-(Hydroxymethyl)-7,8-dihydropterin <=> Dihydropteroate. 6-(Hydroxymethyl)-7,8-dihydropterin + 4-Aminobenzoate <=> Dihydropteroate + H2O (R03066, EC 2.5.1.15). Catalysed by dihydropteroate synthase: folP (Dfulv_03655), folP (Dfulv_04370).
10. From the product of step 8: 6-Hydroxymethyl-7,8-dihydropterin diphosphate <=> Dihydropteroate. 6-Hydroxymethyl-7,8-dihydropterin diphosphate + 4-Aminobenzoate <=> Diphosphate + Dihydropteroate (R03067, EC 2.5.1.15). Catalysed by dihydropteroate synthase: folP.
11. Dihydropteroate <=> Dihydrofolate. ATP + Dihydropteroate + L-Glutamate <=> ADP + Orthophosphate + Dihydrofolate (R02237, EC 6.3.2.12, 6.3.2.17). Catalysed by dihydrofolate synthase / folylpolyglutamate synthase: Dfulv_42225.
12. Dihydrofolate <=> Tetrahydrofolate. Reaction R00936 or R00939. No gene is listed for this step.

Methionine biosynthesis, aspartate => homoserine => methionine (module M00017, partly present)
1. L-Aspartate <=> 4-Phospho-L-aspartate. Reaction R00480 (Dfulv_45755), as in step 1 of module M00016.
2. 4-Phospho-L-aspartate <=> L-Aspartate 4-semialdehyde. Reaction R02291 (Dfulv_39505, Dfulv_45750), as in step 2 of module M00016.
3. L-Aspartate 4-semialdehyde <=> L-Homoserine. Reaction R01773 (Dfulv_06665), as in step 3 of module M00018. Alternatively: Reaction R01775 (Dfulv_06665), as in step 3 of module M00018.
4. L-Homoserine <=> O-Succinyl-L-homoserine. Succinyl-CoA + L-Homoserine <=> CoA + O-Succinyl-L-homoserine (R01777, EC 2.3.1.46). Catalysed by homoserine O-acetyltransferase/O-succinyltransferase: Dfulv_13620.
5. O-Succinyl-L-homoserine <=> L-Cystathionine. O-Succinyl-L-homoserine + L-Cysteine <=> L-Cystathionine + Succinate (R03260, EC 2.5.1.48). Catalysed by cystathionine gamma-synthase: Dfulv_43550.
6. From the product of step 3: L-Homoserine <=> O-Phospho-L-homoserine. Reaction R01771 (thrB), as in step 4 of module M00018.
7. O-Phospho-L-homoserine <=> L-Cystathionine. Reaction R13363. No gene is listed for this step.
8. L-Cystathionine <=> L-Homocysteine. Reaction R01286. No gene is listed for this step.
9. L-Homocysteine <=> L-Methionine. 5-Methyltetrahydrofolate + L-Homocysteine <=> Tetrahydrofolate + L-Methionine (R00946, EC 2.1.1.13). Catalysed by 5-methyltetrahydrofolate--homocysteine methyltransferase: metH (Dfulv_17645). Alternatively: 5-Methyltetrahydropteroyltri-L-glutamate + L-Homocysteine <=> Tetrahydropteroyltri-L-glutamate + L-Methionine (R04405, EC 2.1.1.14). Catalysed by 5-methyltetrahydropteroyltriglutamate--homocysteine methyltransferase: metE (Dfulv_09860).

Catechol meta-cleavage, catechol => acetyl-CoA / 4-methylcatechol => propanoyl-CoA (module M00569, partly present)
1. Catechol <=> 2-Hydroxymuconate semialdehyde. Reaction R00816. No gene is listed for this step.
2. 2-Hydroxymuconate semialdehyde <=> 2-Hydroxymuconate. 2-Hydroxymuconate semialdehyde + NAD+ + H2O <=> 2-Hydroxymuconate + NADH + H+ (R02762, EC 1.2.1.85). Catalysed by aminomuconate-semialdehyde/2-hydroxymuconate-6-semialdehyde dehydrogenase: Dfulv_27735.
3. 2-Hydroxymuconate <=> gamma-Oxalocrotonate (R03966, EC 5.3.2.6). Catalysed by 4-oxalocrotonate tautomerase: Dfulv_22720, Dfulv_34645, Dfulv_34700.
4. gamma-Oxalocrotonate <=> 2-Hydroxy-2,4-pentadienoate. gamma-Oxalocrotonate <=> 2-Hydroxy-2,4-pentadienoate + CO2 (R02602, EC 4.1.1.77). Catalysed by 2-oxo-3-hexenedioate decarboxylase: Dfulv_27715.
5. 2-Hydroxy-2,4-pentadienoate <=> 4-Hydroxy-2-oxopentanoate. 2-Hydroxy-2,4-pentadienoate + H2O <=> 4-Hydroxy-2-oxopentanoate (R02601, EC 4.2.1.80). Catalysed by 2-keto-4-pentenoate hydratase: Dfulv_20730, Dfulv_27730, Dfulv_33580.
6. 4-Hydroxy-2-oxopentanoate <=> Pyruvate + Acetaldehyde. Acetaldehyde + Pyruvate <=> 4-Hydroxy-2-oxopentanoate (R00750, EC 4.1.3.39). Catalysed by 4-hydroxy 2-oxovalerate aldolase: dmpG (Dfulv_20740), dmpG (Dfulv_27720), dmpG (Dfulv_33585).
7. Acetaldehyde <=> Acetyl-CoA. Acetaldehyde + CoA + NAD+ <=> Acetyl-CoA + NADH + H+ (R00228, EC 1.2.1.10). Catalysed by acetaldehyde dehydrogenase / alcohol dehydrogenase: adhE (Dfulv_31120); acetaldehyde dehydrogenase: Dfulv_20735, Dfulv_27725, Dfulv_33590.
8. New starting compound: 4-Methylcatechol <=> 2-Hydroxy-5-methyl-cis,cis-muconic semialdehyde. Reaction R05295. No gene is listed for this step.
9. 2-Hydroxy-5-methyl-cis,cis-muconic semialdehyde <=> 2-Hydroxy-5-methyl-cis,cis-muconate. 2-Hydroxy-5-methyl-cis,cis-muconic semialdehyde + NAD+ + H2O <=> 2-Hydroxy-5-methyl-cis,cis-muconate + NADH + H+ (R05353, EC 1.2.1.85). Catalysed by aminomuconate-semialdehyde/2-hydroxymuconate-6-semialdehyde dehydrogenase: Dfulv_27735.
10. 2-Hydroxy-5-methyl-cis,cis-muconate <=> 2-Oxo-5-methyl-cis-muconate (R05389, EC 5.3.2.6). Catalysed by 4-oxalocrotonate tautomerase: Dfulv_22720, Dfulv_34645, Dfulv_34700.
11. 2-Oxo-5-methyl-cis-muconate <=> 2-Hydroxy-cis-hex-2,4-dienoate. 2-Oxo-5-methyl-cis-muconate <=> 2-Hydroxy-cis-hex-2,4-dienoate + CO2 (R05374, EC 4.1.1.77). Catalysed by 2-oxo-3-hexenedioate decarboxylase: Dfulv_27715.
12. 2-Hydroxy-cis-hex-2,4-dienoate <=> 4-Hydroxy-2-oxohexanoic acid. Reaction R05864. No gene is listed for this step.
13. 4-Hydroxy-2-oxohexanoic acid <=> Pyruvate + Propanal. Reaction R05298. No gene is listed for this step.
14. Propanal <=> Propanoyl-CoA. Reaction R09097. No gene is listed for this step.

Riboflavin biosynthesis, plants and bacteria, GTP => riboflavin/FMN/FAD (module M00125, partly present)
1. GTP <=> 2,5-Diamino-6-(5-phospho-D-ribosylamino)pyrimidin-4(3H)-one. GTP + 4 H2O <=> Formate + 2,5-Diamino-6-(5-phospho-D-ribosylamino)pyrimidin-4(3H)-one + 2 Orthophosphate (R00425, EC 3.5.4.25). Catalysed by 3,4-dihydroxy 2-butanone 4-phosphate synthase / GTP cyclohydrolase II: Dfulv_34490, Dfulv_36835.
2. 2,5-Diamino-6-(5-phospho-D-ribosylamino)pyrimidin-4(3H)-one <=> 5-Amino-6-(5'-phosphoribosylamino)uracil. 2,5-Diamino-6-(5-phospho-D-ribosylamino)pyrimidin-4(3H)-one + H2O <=> 5-Amino-6-(5'-phosphoribosylamino)uracil + Ammonia (R03459, EC 3.5.4.26). Catalysed by diaminohydroxyphosphoribosylaminopyrimidine deaminase / 5-amino-6-(5-phosphoribosylamino)uracil reductase: ribD (Dfulv_36845).
3. 5-Amino-6-(5'-phosphoribosylamino)uracil <=> 5-Amino-6-(5'-phospho-D-ribitylamino)uracil. 5-Amino-6-(5'-phospho-D-ribitylamino)uracil + NADP+ <=> 5-Amino-6-(5'-phosphoribosylamino)uracil + NADPH + H+ (R03458, EC 1.1.1.193). Catalysed by diaminohydroxyphosphoribosylaminopyrimidine deaminase / 5-amino-6-(5-phosphoribosylamino)uracil reductase: ribD.
4. 5-Amino-6-(5'-phospho-D-ribitylamino)uracil <=> 5-Amino-6-(1-D-ribitylamino)uracil. Reaction R07280. No gene is listed for this step.
5. New starting compound: D-Ribulose 5-phosphate <=> L-3,4-Dihydroxybutan-2-one 4-phosphate. D-Ribulose 5-phosphate <=> L-3,4-Dihydroxybutan-2-one 4-phosphate + Formate (R07281, EC 4.1.99.12). Catalysed by 3,4-dihydroxy 2-butanone 4-phosphate synthase / GTP cyclohydrolase II: Dfulv_34490, Dfulv_36835.
6. 5-Amino-6-(1-D-ribitylamino)uracil + L-3,4-Dihydroxybutan-2-one 4-phosphate <=> 6,7-Dimethyl-8-(D-ribityl)lumazine. 5-Amino-6-(1-D-ribitylamino)uracil + L-3,4-Dihydroxybutan-2-one 4-phosphate <=> 6,7-Dimethyl-8-(D-ribityl)lumazine + 2 H2O + Orthophosphate (R04457, EC 2.5.1.78). Catalysed by 6,7-dimethyl-8-ribityllumazine synthase: ribH (Dfulv_36830).
7. 6,7-Dimethyl-8-(D-ribityl)lumazine <=> Riboflavin. 2 6,7-Dimethyl-8-(D-ribityl)lumazine <=> Riboflavin + 5-Amino-6-(1-D-ribitylamino)uracil (R00066, EC 2.5.1.9). Catalysed by riboflavin synthase: Dfulv_36840.
8. Riboflavin <=> FMN. ATP + Riboflavin <=> ADP + FMN (R00549, EC 2.7.1.26). Catalysed by riboflavin kinase / FMN adenylyltransferase: Dfulv_08110.
9. FMN <=> FAD. ATP + FMN <=> Diphosphate + FAD (R00161, EC 2.7.7.2). Catalysed by riboflavin kinase / FMN adenylyltransferase: Dfulv_08110.

Leucine degradation, leucine => acetoacetate + acetyl-CoA (module M00036, partly present)
1. L-Leucine <=> 4-Methyl-2-oxopentanoate. L-Leucine + 2-Oxoglutarate <=> 4-Methyl-2-oxopentanoate + L-Glutamate (R01090, EC 2.6.1.42). Catalysed by branched-chain amino acid aminotransferase: Dfulv_07345, Dfulv_45495.
2. 4-Methyl-2-oxopentanoate + Enzyme N6-(lipoyl)lysine => [Dihydrolipoyllysine-residue (2-methylpropanoyl)transferase] S-(3-methylbutanoyl)dihydrolipoyllysine. 4-Methyl-2-oxopentanoate + Thiamin diphosphate <=> 3-Methyl-1-hydroxybutyl-ThPP + CO2 (R07601, EC 1.2.4.4). Catalysed by 2-oxoisovalerate dehydrogenase E1 component subunit alpha: pdhA (Dfulv_00575), Dfulv_21000; 2-oxoisovalerate dehydrogenase E1 component subunit beta: Dfulv_00570, Dfulv_21005; 2-oxoisovalerate dehydrogenase E1 component: Dfulv_22710, Dfulv_39880. Then: 3-Methyl-1-hydroxybutyl-ThPP + Enzyme N6-(lipoyl)lysine <=> [Dihydrolipoyllysine-residue (2-methylpropanoyl)transferase] S-(3-methylbutanoyl)dihydrolipoyllysine + Thiamin diphosphate (R07602, EC 1.2.4.4). Catalysed by 2-oxoisovalerate dehydrogenase E1 component subunit alpha: pdhA, Dfulv_21000; 2-oxoisovalerate dehydrogenase E1 component subunit beta: Dfulv_00570, Dfulv_21005; 2-oxoisovalerate dehydrogenase E1 component: Dfulv_22710, Dfulv_39880.
